Lactobacillus plantarum strain LP3 (Tjmoutinho/Lactobacillus): genome-scale metabolic model of Lactiplantibacillus plantarum
File 1590.548.xml in the GitHub repository Tjmoutinho/Lactobacillus.

The model has 1125 reactions, 1165 metabolites and 693 genes. Metabolites by compartment: cytosol 1062, extracellular 103.
The model file names no subsystems; reactions are grouped by the subsystem or pathway that their identifiers have in BiGG, VMH, KEGG or MetaCyc, so a group may be only a fragment of its pathway.

Subsystems (reactions, genes):
- Reactions with no subsystem: 287, 250
- Transport: 112, 132
- Exchange and demand reactions: 104, 0
- Purine metabolism: 46, 44
- Pyrimidine metabolism: 42, 45
- Glycolysis / Gluconeogenesis: 21, 43
- Glycine, serine and threonine metabolism: 21, 29
- Arginine and proline metabolism: 20, 18
- Cysteine and methionine metabolism: 18, 18
- Fatty acid biosynthesis: 18, 5
- Porphyrin and chlorophyll metabolism: 17, 4
- Galactose metabolism: 16, 22
- Phenylalanine, tyrosine and tryptophan biosynthesis: 16, 13
- Amino sugar and nucleotide sugar metabolism: 15, 18
- Alanine, aspartate and glutamate metabolism: 14, 21
- Histidine metabolism: 14, 14
- Pentose phosphate pathway: 13, 20
- Pentose and glucuronate interconversions: 12, 17
- Pantothenate and CoA biosynthesis: 11, 8
- One carbon pool by folate: 11, 7
- Folate biosynthesis: 10, 8
- Starch and sucrose metabolism: 10, 15
- Glycerophospholipid metabolism: 10, 11
- Terpenoid backbone biosynthesis: 9, 13
- Pyruvate metabolism: 9, 18
- Fructose and mannose metabolism: 9, 12
- Propanoate metabolism: 8, 13
- Riboflavin metabolism: 8, 7
- Thiamine metabolism: 8, 7
- Nicotinate and nicotinamide metabolism: 8, 9
- Peptidoglycan biosynthesis: 7, 5
- Lysine biosynthesis: 7, 4
- Vitamin B6 metabolism: 7, 4
- Glyoxylate and dicarboxylate metabolism: 7, 7
- Naphthalene degradation: 7, 6
- Ubiquinone and other terpenoid-quinone biosynthesis: 7, 8
- Primary bile acid biosynthesis: 6, 5
- Anthocyanin biosynthesis: 6, 1
- Glutathione metabolism: 5, 5
- Sphingolipid metabolism: 5, 4
- Streptomycin biosynthesis: 5, 6
- Atrazine degradation: 4, 3
- Steroid biosynthesis: 4, 1
- Retinol metabolism: 4, 6
- Carbon fixation in photosynthetic organisms: 4, 6
- Tryptophan metabolism: 4, 3
- Methane metabolism: 3, 5
- Phenylalanine metabolism: 3, 4
- Citrate cycle (TCA cycle): 3, 2
- beta-Alanine metabolism: 3, 3
- Phosphonate and phosphinate metabolism: 3, 3
- Taurine and hypotaurine metabolism: 3, 6
- Inositol phosphate metabolism: 3, 2
- Geraniol degradation: 3, 1
- Lysine degradation: 3, 2
- Aminobenzoate degradation: 3, 2
- Valine, leucine and isoleucine degradation: 3, 1
- superpathway of chorismate metabolism: 3, 2
- Drug metabolism - cytochrome P450: 3, 5
- Glycerolipid metabolism: 3, 8
- D-Glutamine and D-glutamate metabolism: 3, 3
- Limonene and pinene degradation: 2, 1
- Ascorbate and aldarate metabolism: 2, 2
- Arachidonic acid metabolism: 2, 1
- Ether lipid metabolism: 2, 1
- Polycyclic aromatic hydrocarbon degradation: 2, 1
- Chloroalkane and chloroalkene degradation: 2, 5
- Fatty Acid Degradation: 2, 5
- D-Alanine metabolism: 2, 3
- Carotenoid biosynthesis: 2, 3
- Glycosphingolipid biosynthesis - ganglio series: 2, 2
- Benzoate degradation: 2, 2
- Zeatin biosynthesis: 2, 1
- Drug metabolism - other enzymes: 2, 2
- Tyrosine metabolism: 2, 10
- Biosynthesis of siderophore group nonribosomal peptides: 1, 1
- S-adenosyl-L-methionine cycle I: 1, 1
- superpathway of purines degradation in plants: 1, 1
- homospermidine biosynthesis: 1, 1
- (aminomethyl)phosphonate degradation: 1, 1
- Tropane, piperidine and pyridine alkaloid biosynthesis: 1, 1
- pyruvate fermentation to opines: 1, 1
- L-proline biosynthesis II (from arginine): 1, 4
- poly(ribitol phosphate) wall teichoic acid biosynthesis I (B. subtilis): 1, 1
- fructan biosynthesis: 1, 2
- glycerol degradation I: 1, 5
- citrate lyase activation: 1, 1
- Clavulanic acid biosynthesis: 1, 2
- Synthesis and degradation of ketone bodies: 1, 1
- Lipoic acid metabolism: 1, 2
- succinoglycan biosynthesis: 1, 2
- Flavone and flavonol biosynthesis: 1, 2
- Butanoate metabolism: 1, 2
- rubber biosynthesis: 1, 1
- Nitrogen metabolism: 1, 1
- sophoraflavanone G biosynthesis: 1, 1
- galactitol degradation: 1, 1
- glycerol degradation V: 1, 5
- heterolactic fermentation: 1, 2
- ATP biosynthesis: 1, 4
- Lipopolysaccharide biosynthesis: 1, 1
- superpathway of methylglyoxal degradation: 1, 2
- aerobic respiration I (cytochrome c): 1, 1
- dibenzothiophene desulfurization: 1, 4
- lactose degradation II: 1, 1
- Cyanoamino acid metabolism: 1, 1
- ophiobolin F biosynthesis: 1, 3
- Metabolism of xenobiotics by cytochrome P450: 1, 5
- L-methionine salvage from L-homocysteine: 1, 1
- L-lysine biosynthesis V: 1, 1
- Sesquiterpenoid and triterpenoid biosynthesis: 1, 1
- superpathway of cytosolic glycolysis (plants), pyruvate dehydrogenase and TCA cycle: 1, 1
- Styrene degradation: 1, 1
- C5-Branched dibasic acid metabolism: 1, 1
- sedoheptulose bisphosphate bypass: 1, 3
- pentose phosphate pathway (oxidative branch) I: 1, 1
- superpathway of pentose and pentitol degradation: 1, 1
- enterobacterial common antigen biosynthesis: 1, 0
- L-leucine degradation I: 1, 0
- L-isoleucine degradation I: 1, 0
- superpathway of ergosterol biosynthesis I: 1, 0

Biomass reaction GramPositiveBiomass auto biomass: 41.2914 ATP + 0.00793966 NAD + 0.00793966 NADP + 0.00793966 CoA + 0.00793966 FAD + 0.00793966 Pyridoxal phosphate + 0.00793966 S-Adenosyl-L-methionine + 0.261005 L-Glutamate + 0.00793966 Heme + 0.00793966 Mn2+ + 0.409331 Glycine + 0.00793966 Zn2+ + 0.267561 L-Alanine + 0.0424026 GTP + 0.323695 L-Lysine + 0.148326 L-Aspartate + 0.00793966 GSH + 0.00793966 Sulfate + 0.193398 L-Arginine + 0.0261242 CTP + 0.261005 L-Glutamine + 0.216753 L-Serine + 0.00793966 TPP + 0.00793966 Cu2+ + 0.113498 L-Methionine + 0.0282247 UTP + 0.00793966 Ca2+ + 0.0544956 L-Tryptophan + 0.176189 L-Phenylalanine + 41.257 H+ + 0.11104 L-Tyrosine + 0.056954 L-Cysteine + 0.00793966 Tetrahydrofolate + 0.00793966 Cl- + 0.34746 L-Leucine + 0.0149317 dATP + 0.00793966 Putrescine + 0.0819482 L-Histidine + 0.161028 L-Proline + 0.148326 L-Asparagine + 0.00793966 Co2+ + 0.307716 L-Valine + 0.186842 L-Threonine + 0.00793966 Calomide + 0.00793966 10-Formyltetrahydrofolate + 0.00793966 K+ + 0.00793966 Riboflavin + 0.0119432 dGTP + 0.00793966 Mg + 0.00793966 Spermidine + 0.270429 L-Isoleucine + 0.00793966 5-Methyltetrahydrofolate + 0.0119432 dCTP + 0.0149317 TTP + 0.00793966 Siroheme + 0.00180606 Bactoprenyl diphosphate + 0.00793966 Fe2+ + 0.00793966 fe3 + 0.00180606 tcam + 0.00793966 ACP + 0.00793966 2-Demethylmenaquinone 8 + 0.00793966 Menaquinone 8 + 0.00858713 phosphatidylethanolamine dioctadecanoyl + 0.00858713 Phosphatidylglycerol dioctadecanoyl + 0.00793966 Ubiquinone-8 + 0.00180606 Peptidoglycan polymer (n subunits) + 0.00180606 glycerol teichoic acid (n=45), linked, unsubstituted + 0.00180606 glycerol teichoic acid (n=45), linked, D-ala substituted + 0.00180606 glycerol teichoic acid (n=45), linked, glucose substituted + 0.00858713 Diisoheptadecanoylphosphatidylethanolamine + 0.00858713 Dianteisoheptadecanoylphosphatidylethanolamine + 0.00858713 Diisoheptadecanoylphosphatidylglycerol + 0.00858713 Dianteisoheptadecanoylphosphatidylglycerol + 0.00180606 Stearoyllipoteichoic acid (n=24), linked, unsubstituted + 0.00180606 Isoheptadecanoyllipoteichoic acid (n=24), linked, unsubstituted + 0.00180606 Anteisoheptadecanoyllipoteichoic acid (n=24), linked, unsubstituted + 0.00180606 Stearoyllipoteichoic acid (n=24), linked, glucose substituted + 0.00180606 Isoheptadecanoyllipoteichoic acid (n=24), linked, glucose substituted + 0.00180606 Anteisoheptadecanoyllipoteichoic acid (n=24), linked, glucose substituted + 0.00180606 Stearoyllipoteichoic acid (n=24), linked, N-acetyl-D-glucosamine + 0.00180606 Isoheptadecanoyllipoteichoic acid (n=24), linked, N-acetyl-D-glucosamine + 0.00180606 Anteisoheptadecanoyllipoteichoic acid (n=24), linked, N-acetyl-D-glucosamine + 0.00180606 Stearoyllipoteichoic acid (n=24), linked, D-alanine substituted + 0.00180606 Isoheptadecanoyllipoteichoic acid (n=24), linked, D-alanine substituted + 0.00180606 Anteisoheptadecanoyllipoteichoic acid (n=24), linked, D-alanine substituted + 0.00858713 Stearoylcardiolipin (B. subtilis) + 0.00858713 Isoheptadecanoylcardiolipin (B. subtilis) + 0.00858713 Anteisoheptadecanoylcardiolipin (B. subtilis) + Protein biosynthesis + DNA replication + RNA transcription => 45.354 H2O + 41.257 ADP + 41.2491 Phosphate + 0.184896 PPi + 0.00793966 Dimethylbenzimidazole + 0.00793966 Cobinamide + Biomass + 0.00793966 apo-ACP + 0.00722423 Peptidoglycan polymer (n-1 subunits)